One subsystem of 28117.0 (lanl/friendlyNets), a genome-scale metabolic model of Alistipes putredinis: 4 reactions and 4 genes.
The model file names no subsystems; reactions are grouped by the subsystem or pathway that their identifiers have in BiGG, VMH, KEGG or MetaCyc, so a group may be only a fragment of its pathway.

1. L-Histidinol:NAD+ oxidoreductase, EC 1.1.1.23
   L-Histidinol + NAD ⇌ L-Histidinal + NADH + H+  (cytosol)
   Genes: UKI39583.1

2. L-Histidinal:NAD+ oxidoreductase, EC 1.1.1.23
   H2O + NAD + L-Histidinal → L-Histidine + NADH + 2 H+  (cytosol)
   Genes: UKI39583.1

3. Imidazole-glycerol-3-phosphate synthase, EC 2.4.2.-, 4.1.3.-, 4.3.2.10
   phosphoribulosylformimino-AICAR-phosphate + L-Glutamine → D-erythro-imidazol-glycerol-phosphate + AICAR + L-Glutamate + 2 H+  (cytosol)
   Genes: UKI39582.1

4. Imidazole acetaldehyde:NAD+ oxidoreductase, EC 1.2.1.3
   Imidazole acetaldehyde + H2O + NAD → 4-Imidazoleacetate + NADH + 2 H+  (cytosol)
   Genes: UKI39322.1 or UKI40125.1

Genes: UKI39583.1, UKI39582.1, UKI39322.1, UKI40125.1

Subsystem: Histidine metabolism